One subsystem of Eremothecium_SEED_model (BioSystemsUM/merlinv4_paper), a genome-scale metabolic model of Toxoplasma gondii ME49: 8 reactions and 7 genes.
The model file names no subsystems; reactions are grouped by the subsystem or pathway that their identifiers have in BiGG, VMH, KEGG or MetaCyc, so a group may be only a fragment of its pathway.

1. sn-Glycero-3-phosphocholine glycerophosphohydrolase, EC 3.1.4.2, 3.1.4.46
   H2O + Glycerophosphocholine => H+ + Glycerol-3-phosphate + Choline  (cytosol_0)
   Genes: TGME49_263270

2. sn-Glycerol-3-phosphate:NADP+ 2-oxidoreductase, EC 1.1.1.94
   NADP + Glycerol-3-phosphate <=> NADPH + H+ + Glycerone-phosphate  (cytosol_0)
   Genes: (TGME49_307570 or TGME49_210260) or (TGME49_307570 or TGME49_210260)

3. sn-Glycerol-3-phosphate:NAD+ 2-oxidoreductase, EC 1.1.1.8, 1.1.1.94
   NAD + Glycerol-3-phosphate <=> NADH + H+ + Glycerone-phosphate  (cytosol_0)
   Genes: (TGME49_307570 or TGME49_210260) or (TGME49_307570 or TGME49_210260)

4. sn-Glycerol-3-phosphate:(acceptor) 2-oxidoreductase, EC 1.1.5.3, 1.1.99.5
   FAD + H+ + Glycerol-3-phosphate <=> Glycerone-phosphate + FADH2  (cytosol_0)
   Genes: TGME49_263730

5. CTP:sn-glycerol-3-phosphate cytidylyltransferase, EC 2.7.7.39
   CTP + Glycerol-3-phosphate <=> PPi + CDPglycerol  (cytosol_0)
   Genes: TGME49_310280

6. sn-Glycero-3-phosphoethanolamine glycerophosphohydrolase, EC 3.1.4.2, 3.1.4.46
   H2O + Glycerophosphoethanolamine => H+ + Glycerol-3-phosphate + Aminoethanol  (cytosol_0)
   Genes: TGME49_263270

7. ethanolamine ammonia lyase acetaldehyde forming, EC 4.3.1.7
   Aminoethanol => NH3 + Acetaldehyde  (cytosol_0)
   Genes: TGME49_263190

8. Geranylgeranyl diphosphate sn 3 O geranylgeranylglycerol 1 phosphate geranylgeranyltransferase, EC 2.5.1.42
   Geranylgeranyl diphosphate + sn-3-O-(Geranylgeranyl)glycerol 1-phosphate <=> PPi + H+ + 2,3-Bis-O-(geranylgeranyl)glycerol 1-phosphate  (cytosol_0)
   Genes: TGME49_235620

Genes: TGME49_263190, TGME49_307570, TGME49_210260, TGME49_263270, TGME49_263730, TGME49_310280, TGME49_235620

Subsystem: Glycerophospholipid metabolism